One subsystem of AGORA2 Enterobacter cloacae subsp dissolvens SDM, a genome-scale metabolic model of Enterobacter cloacae subsp dissolvens SDM, version 2.01: 18 reactions and 6 genes.

1. Hydrolysis of L-alanyl-L-aspartate, EC 3.4.11.23
   L-alanyl-L-aspartate + H2O <=> L-alanine + L-aspartate  (cytosol)
   Genes: A3UG_RS04165 or (A3UG_RS16900 or A3UG_RS20600) or A3UG_RS07820 or A3UG_RS07205 or A3UG_RS17145 or A3UG_RS07205

2. Hydrolysis of L-alanyl-L-glutamine, EC 3.4.11.23
   L-alanyl-L-glutamine + H2O <=> L-alanine + L-glutamine  (cytosol)
   Genes: A3UG_RS04165 or (A3UG_RS16900 or A3UG_RS20600) or A3UG_RS07820 or A3UG_RS07205 or A3UG_RS17145 or A3UG_RS07205

3. Hydrolysis of L-alanyl-L-glutamate, EC 3.4.11.23
   L-alanyl-L-glutamate + H2O <=> L-alanine + L-glutamate  (cytosol)
   Genes: A3UG_RS04165 or (A3UG_RS20600 or A3UG_RS16900) or A3UG_RS07820 or A3UG_RS07205 or A3UG_RS17145 or A3UG_RS07205

4. Hydrolysis of L-alanylglycine, EC 3.4.11.23
   L-alanylglycine + H2O <=> L-alanine + Glycine  (cytosol)
   Genes: A3UG_RS04165 or (A3UG_RS20600 or A3UG_RS16900) or A3UG_RS07820 or A3UG_RS07205 or A3UG_RS17145 or A3UG_RS07205

5. Hydrolysis of L-alanyl-L-histidine, EC 3.4.11.23
   L-alanyl-L-histidine + H2O <=> L-alanine + L-histidine  (cytosol)
   Genes: A3UG_RS04165 or (A3UG_RS20600 or A3UG_RS16900) or A3UG_RS07820 or A3UG_RS07205 or A3UG_RS17145 or A3UG_RS07205

6. Hydrolysis of L-alanyl-L-leucine, EC 3.4.11.23
   L-alanyl-L-leucine + H2O <=> L-alanine + L-leucine  (cytosol)
   Genes: A3UG_RS04165 or (A3UG_RS16900 or A3UG_RS20600) or A3UG_RS07820 or A3UG_RS07205 or A3UG_RS17145 or A3UG_RS07205

7. Hydrolysis of L-alanyl-L-threonine, EC 3.4.11.23
   L-alanyl-L-threonine + H2O <=> L-alanine + L-threonine  (cytosol)
   Genes: A3UG_RS04165 or (A3UG_RS16900 or A3UG_RS20600) or A3UG_RS07820 or A3UG_RS07205 or A3UG_RS17145 or A3UG_RS07205

8. Hydrolysis of L-methionyl-L-alanine, EC 3.4.11.23
   H2O + L-methionyl-L-alanine <=> L-alanine + L-methionine  (cytosol)
   Genes: A3UG_RS04165 or (A3UG_RS16900 or A3UG_RS20600) or A3UG_RS07820 or A3UG_RS07205 or A3UG_RS17145 or A3UG_RS07205

9. Hydrolysis of Glycyl-L-methionine, EC 3.4.11.23
   Glycyl-L-methionine + H2O <=> Glycine + L-methionine  (cytosol)
   Genes: A3UG_RS04165 or (A3UG_RS16900 or A3UG_RS20600) or A3UG_RS07820 or A3UG_RS07205 or A3UG_RS17145 or A3UG_RS07205

10. Hydrolysis of Glycyl-L-asparagine, EC 3.4.11.23
   Glycyl-L-asparagine + H2O <=> L-asparagine + Glycine  (cytosol)
   Genes: A3UG_RS04165 or (A3UG_RS16900 or A3UG_RS20600) or A3UG_RS07820 or A3UG_RS07205 or A3UG_RS17145 or A3UG_RS07205

11. Hydrolysis of Glycyl-L-aspartate, EC 3.4.11.23
   Glycyl-L-aspartate + H2O <=> L-aspartate + Glycine  (cytosol)
   Genes: A3UG_RS04165 or (A3UG_RS20600 or A3UG_RS16900) or A3UG_RS07820 or A3UG_RS07205 or A3UG_RS17145 or A3UG_RS07205

12. Hydrolysis of Glycyl-L-glutamine, EC 3.4.11.23
   Glycyl-L-glutamine + H2O <=> L-glutamine + Glycine  (cytosol)
   Genes: A3UG_RS04165 or (A3UG_RS20600 or A3UG_RS16900) or A3UG_RS07820 or A3UG_RS07205 or A3UG_RS17145 or A3UG_RS07205

13. Hydrolysis of Glycyl-L-glutamate, EC 3.4.11.23
   Glycyl-L-glutamate + H2O <=> L-glutamate + Glycine  (cytosol)
   Genes: A3UG_RS04165 or (A3UG_RS20600 or A3UG_RS16900) or A3UG_RS07820 or A3UG_RS07205 or A3UG_RS17145 or A3UG_RS07205

14. Hydrolysis of Glycylleucine, EC 3.4.11.2
   Glycylleucine + H2O <=> Glycine + L-leucine  (cytosol)
   Genes: A3UG_RS04165 or (A3UG_RS20600 or A3UG_RS16900) or A3UG_RS07820 or A3UG_RS07205 or A3UG_RS17145 or A3UG_RS07205

15. Hydrolysis of Glycylphenylalanine, EC 3.4.11.2
   Glycylphenylalanine + H2O <=> Glycine + L-phenylalanine  (cytosol)
   Genes: A3UG_RS04165 or (A3UG_RS20600 or A3UG_RS16900) or A3UG_RS07820 or A3UG_RS07205 or A3UG_RS17145 or A3UG_RS07205

16. Hydrolysis of Prolylglycine, EC 3.4.13.18
   Glycylproline + H2O <=> Glycine + L-proline  (cytosol)
   Genes: A3UG_RS04165 or (A3UG_RS20600 or A3UG_RS16900) or A3UG_RS07820 or A3UG_RS07205 or A3UG_RS17145 or A3UG_RS07205

17. Hydrolysis of Glycyl-L-tyrosine, EC 3.4.11.23
   Glycyl-L-tyrosine + H2O <=> Glycine + L-tyrosine  (cytosol)
   Genes: A3UG_RS04165 or (A3UG_RS16900 or A3UG_RS20600) or A3UG_RS07820 or A3UG_RS07205 or A3UG_RS17145 or A3UG_RS07205

18. Gly-Cys aminopeptidase
   Gly-Cys + H2O => L-cysteine + Glycine  (cytosol)
   Genes: A3UG_RS04165 or (A3UG_RS20600 or A3UG_RS16900) or A3UG_RS07820 or A3UG_RS07205 or A3UG_RS17145 or A3UG_RS07205

Genes: A3UG_RS04165, A3UG_RS16900, A3UG_RS20600, A3UG_RS07820, A3UG_RS07205, A3UG_RS17145

Subsystem: Peptide metabolism